CHONDROITIN SYNTHESIS in an organism or community that the file does not name
Subsystem of reduced_model_CF_WT_P2_Bio143 (LewisLabUCSD/iCHO3K), a genome-scale metabolic model of an organism or community that the file does not name. It holds 44 reactions and 40 genes.

- udpgalactose + xyl-l-ser (protein) -> proton + udp c9h11n2o12p2 + gal-xyl-l-ser (protein) in the Golgi apparatus. UDP-D-galactose:D-xylose galactosyltransferase, Golgi apparatus, encoded by B4galt7.
- udpgalactose + gal-xyl-l-ser (protein) -> proton + udp c9h11n2o12p2 + (gal)2-xyl-l-ser (protein) in the Golgi apparatus. UDP-D-galactose:galactosylxylose galactosyltransferase, Golgi apparatus (EC 2.4.1.134), encoded by B3galt6.
- udp-d-glucuronate + (gal)2-xyl-l-ser (protein) -> proton + udp c9h11n2o12p2 + chondroitin sulfate/heparan sulfate linkage region (glca-(gal)2-xyl-l-ser (protein)) in the Golgi apparatus. UDP-D-glucuronate:galactosylgalactosylxylose glucuronosyltransferase, Golgi apparatus, encoded by B3gat1 or B3gat3 or B3gat2.
- udp-n-acetyl-d-galactosamine + chondroitin sulfate/heparan sulfate linkage region (glca-(gal)2-xyl-l-ser (protein)) -> proton + udp c9h11n2o12p2 + chondroitin sulfate precursor (galnac-glca-(gal)2-xyl-l-ser (protein)) in the Golgi apparatus. UDPGal-chondroitin acetylgalactosaminyltransferase I, Golgi, encoded by Csgalnact1 or Csgalnact2.
- 2 3'-phosphoadenosine 5'-phosphosulfate; (2r,3s,4r,5r)-5-(6-amino-9h-purin-9-yl)-4-hydroxy-2-({[(sulfonatooxy)phosphinato]oxy}methyl)oxolan-3-yl phosphate + chondroitin sulfate precursor (galnac-glca-(gal)2-xyl-l-ser (protein)) -> 2 proton + 2 adenosine 3',5'-bismonophosphate + chondroitin sulfate a (galnac4s-glca), b (idoa2s-galnac4s), and e (galnac4,6dis-glca), precursor 1 in the Golgi apparatus. chondroitin 4-sulfotransferase, Golgi apparatus, encoded by Chst12 or Chst14 or Chst13 or Chst11.
- udp-d-glucuronate + chondroitin sulfate a (galnac4s-glca), b (idoa2s-galnac4s), and e (galnac4,6dis-glca), precursor 1 -> proton + udp c9h11n2o12p2 + chondroitin sulfate a (galnac4s-glca) and b (idoa2s-galnac4s), precursor 2 in the Golgi apparatus. chondroitin glucuronyltransferase II, Golgi apparatus, encoded by (Chsy1 and Chpf) or (Chsy3 and Chpf) or (Chsy1 and Chpf2) or (Chsy3 and Chpf2).
- udp-n-acetyl-d-glucosamine + chondroitin sulfate a (galnac4s-glca) and b (idoa2s-galnac4s), precursor 2 -> proton + udp c9h11n2o12p2 + chondroitin sulfate a (galnac4s-glca) and b (idoa2s-galnac4s), precursor 3 in the Golgi apparatus. uridine diphosphoacetylgalactosamine-chondroitin acetylgalactosaminyltransferase II, Golgi, encoded by (Chsy1 and Chpf) or (Chsy3 and Chpf) or Csgalnact2 or Csgalnact1.
- chondroitin sulfate a (galnac4s-glca) and b (idoa2s-galnac4s), precursor 3 -> chondroitin sulfate b (idoa2s-galnac4s), precursor 4 in the Golgi apparatus. chondroitin-glucuronate 5-epimerase, encoded by Dse.
- 3'-phosphoadenosine 5'-phosphosulfate; (2r,3s,4r,5r)-5-(6-amino-9h-purin-9-yl)-4-hydroxy-2-({[(sulfonatooxy)phosphinato]oxy}methyl)oxolan-3-yl phosphate + chondroitin sulfate b (idoa2s-galnac4s), precursor 4 -> proton + adenosine 3',5'-bismonophosphate + chondroitin sulfate b (idoa2s-galnac4s), precursor 5 in the Golgi apparatus. chondroitin 4-sulfotransferase, Golgi apparatus, encoded by Chst12 or Chst14 or Chst13 or Chst11.
- 3'-phosphoadenosine 5'-phosphosulfate; (2r,3s,4r,5r)-5-(6-amino-9h-purin-9-yl)-4-hydroxy-2-({[(sulfonatooxy)phosphinato]oxy}methyl)oxolan-3-yl phosphate + chondroitin sulfate b (idoa2s-galnac4s), precursor 5 -> proton + adenosine 3',5'-bismonophosphate + chondroitin sulfate b / dermatan sulfate (idoa2s-galnac4s) proteoglycan in the Golgi apparatus. uronyl 2-sulfotransferase, Golgi, encoded by Ust.
- 3'-phosphoadenosine 5'-phosphosulfate; (2r,3s,4r,5r)-5-(6-amino-9h-purin-9-yl)-4-hydroxy-2-({[(sulfonatooxy)phosphinato]oxy}methyl)oxolan-3-yl phosphate + chondroitin sulfate a (galnac4s-glca) and b (idoa2s-galnac4s), precursor 3 -> proton + adenosine 3',5'-bismonophosphate + chondroitin sulfate a (galnac4s-glca) proteoglycan in the Golgi apparatus. chondroitin 4-sulfotransferase, Golgi apparatus, encoded by Chst12 or Chst14 or Chst13 or Chst11.
- 2 3'-phosphoadenosine 5'-phosphosulfate; (2r,3s,4r,5r)-5-(6-amino-9h-purin-9-yl)-4-hydroxy-2-({[(sulfonatooxy)phosphinato]oxy}methyl)oxolan-3-yl phosphate + chondroitin sulfate a (galnac4s-glca), b (idoa2s-galnac4s), and e (galnac4,6dis-glca), precursor 1 -> 2 proton + 2 adenosine 3',5'-bismonophosphate + chondroitin sulfate e (galnac4,6dis-glca), precursor 2 in the Golgi apparatus. chondroitin 6-sulfotransferase, Golgi apparatus, encoded by Chst7.
- udp-d-glucuronate + chondroitin sulfate e (galnac4,6dis-glca), precursor 2 -> proton + udp c9h11n2o12p2 + chondroitin sulfate e (galnac4,6dis-glca), precursor 3 in the Golgi apparatus. chondroitin glucuronyltransferase II, Golgi apparatus, encoded by (Chsy1 and Chpf) or (Chsy3 and Chpf) or (Chsy1 and Chpf2) or (Chsy3 and Chpf2).
- udp-n-acetyl-d-glucosamine + chondroitin sulfate e (galnac4,6dis-glca), precursor 3 -> proton + udp c9h11n2o12p2 + chondroitin sulfate e (galnac4,6dis-glca), precursor 4 in the Golgi apparatus. uridine diphosphoacetylgalactosamine-chondroitin acetylgalactosaminyltransferase II, Golgi, encoded by (Chsy1 and Chpf) or (Chsy3 and Chpf) or Csgalnact2 or Csgalnact1.
- 3'-phosphoadenosine 5'-phosphosulfate; (2r,3s,4r,5r)-5-(6-amino-9h-purin-9-yl)-4-hydroxy-2-({[(sulfonatooxy)phosphinato]oxy}methyl)oxolan-3-yl phosphate + chondroitin sulfate e (galnac4,6dis-glca), precursor 4 -> proton + adenosine 3',5'-bismonophosphate + chondroitin sulfate e (galnac4,6dis-glca), precursor 5a in the Golgi apparatus. chondroitin 4-sulfotransferase, Golgi apparatus, encoded by Chst12 or Chst14 or Chst13 or Chst11.
- 3'-phosphoadenosine 5'-phosphosulfate; (2r,3s,4r,5r)-5-(6-amino-9h-purin-9-yl)-4-hydroxy-2-({[(sulfonatooxy)phosphinato]oxy}methyl)oxolan-3-yl phosphate + chondroitin sulfate e (galnac4,6dis-glca), precursor 5a -> proton + adenosine 3',5'-bismonophosphate + chondroitin sulfate e (galnac4,6dis-glca) proteoglycan in the Golgi apparatus. chondroitin 6-sulfotransferase, Golgi apparatus, encoded by Chst7.
- 3'-phosphoadenosine 5'-phosphosulfate; (2r,3s,4r,5r)-5-(6-amino-9h-purin-9-yl)-4-hydroxy-2-({[(sulfonatooxy)phosphinato]oxy}methyl)oxolan-3-yl phosphate + chondroitin sulfate e (galnac4,6dis-glca), precursor 4 -> proton + adenosine 3',5'-bismonophosphate + chondroitin sulfate e (galnac4,6dis-glca), precursor 5b in the Golgi apparatus. chondroitin 6-sulfotransferase, Golgi apparatus, encoded by Hs6st3 or Hs6st1 or Hs6st2.
- 3'-phosphoadenosine 5'-phosphosulfate; (2r,3s,4r,5r)-5-(6-amino-9h-purin-9-yl)-4-hydroxy-2-({[(sulfonatooxy)phosphinato]oxy}methyl)oxolan-3-yl phosphate + chondroitin sulfate e (galnac4,6dis-glca), precursor 5b -> proton + adenosine 3',5'-bismonophosphate + chondroitin sulfate e (galnac4,6dis-glca) proteoglycan in the Golgi apparatus. chondroitin 4-sulfotransferase, Golgi apparatus, no gene assigned.
- 2 3'-phosphoadenosine 5'-phosphosulfate; (2r,3s,4r,5r)-5-(6-amino-9h-purin-9-yl)-4-hydroxy-2-({[(sulfonatooxy)phosphinato]oxy}methyl)oxolan-3-yl phosphate + chondroitin sulfate precursor (galnac-glca-(gal)2-xyl-l-ser (protein)) -> 2 proton + 2 adenosine 3',5'-bismonophosphate + chondroitin sulfate c (galnac6s-glca) and d (glcnac6s-glca2s), precursor 1 in the Golgi apparatus. chondroitin 6-sulfotransferase, Golgi apparatus, encoded by Hs6st3 or Hs6st1 or Hs6st2.
- udp-d-glucuronate + chondroitin sulfate c (galnac6s-glca) and d (glcnac6s-glca2s), precursor 1 -> proton + udp c9h11n2o12p2 + chondroitin sulfate c (galnac6s-glca), precursor 2 in the Golgi apparatus. chondroitin glucuronyltransferase II, Golgi apparatus, encoded by (Chsy1 and Chpf) or (Chsy3 and Chpf) or (Chsy1 and Chpf2) or (Chsy3 and Chpf2).
- udp-n-acetyl-d-glucosamine + chondroitin sulfate c (galnac6s-glca), precursor 2 -> proton + udp c9h11n2o12p2 + chondroitin sulfate c (galnac6s-glca), precursor 3 in the Golgi apparatus. uridine diphosphoacetylgalactosamine-chondroitin acetylgalactosaminyltransferase II, Golgi, encoded by (Chsy1 and Chpf) or (Chsy3 and Chpf) or Csgalnact2 or Csgalnact1.
- 3'-phosphoadenosine 5'-phosphosulfate; (2r,3s,4r,5r)-5-(6-amino-9h-purin-9-yl)-4-hydroxy-2-({[(sulfonatooxy)phosphinato]oxy}methyl)oxolan-3-yl phosphate + chondroitin sulfate c (galnac6s-glca), precursor 3 -> proton + adenosine 3',5'-bismonophosphate + chondroitin sulfate c (galnac6s-glca) proteoglycan in the Golgi apparatus. chondroitin 6-sulfotransferase, Golgi apparatus, encoded by Hs6st3 or Hs6st1 or Hs6st2.
- 3'-phosphoadenosine 5'-phosphosulfate; (2r,3s,4r,5r)-5-(6-amino-9h-purin-9-yl)-4-hydroxy-2-({[(sulfonatooxy)phosphinato]oxy}methyl)oxolan-3-yl phosphate + chondroitin sulfate c (galnac6s-glca) and d (glcnac6s-glca2s), precursor 1 -> proton + adenosine 3',5'-bismonophosphate + chondroitin sulfate d (glcnac6s-glca2s) precursor 2 in the Golgi apparatus. chondroitin 2-sulfotransferase, Golgi, encoded by Ust.
- udp-d-glucuronate + chondroitin sulfate d (glcnac6s-glca2s) precursor 2 -> proton + udp c9h11n2o12p2 + chondroitin sulfate d (glcnac6s-glca2s), precursor 3 in the Golgi apparatus. chondroitin glucuronyltransferase II, Golgi apparatus, encoded by (Chsy1 and Chpf) or (Chsy3 and Chpf) or (Chsy1 and Chpf2) or (Chsy3 and Chpf2).
- udp-n-acetyl-d-glucosamine + chondroitin sulfate d (glcnac6s-glca2s), precursor 3 -> proton + udp c9h11n2o12p2 + chondroitin sulfate d (glcnac6s-glca2s), precursor 4 in the Golgi apparatus. uridine diphosphoacetylgalactosamine-chondroitin acetylgalactosaminyltransferase II, Golgi, encoded by (Chsy1 and Chpf) or (Chsy3 and Chpf) or Csgalnact2 or Csgalnact1.
- 3'-phosphoadenosine 5'-phosphosulfate; (2r,3s,4r,5r)-5-(6-amino-9h-purin-9-yl)-4-hydroxy-2-({[(sulfonatooxy)phosphinato]oxy}methyl)oxolan-3-yl phosphate + chondroitin sulfate d (glcnac6s-glca2s), precursor 4 -> proton + adenosine 3',5'-bismonophosphate + chondroitin sulfate d (glcnac6s-glca2s), precursor 5 in the Golgi apparatus. chondroitin 6-sulfotransferase, Golgi apparatus, encoded by Hs6st3 or Hs6st1 or Hs6st2.
- 3'-phosphoadenosine 5'-phosphosulfate; (2r,3s,4r,5r)-5-(6-amino-9h-purin-9-yl)-4-hydroxy-2-({[(sulfonatooxy)phosphinato]oxy}methyl)oxolan-3-yl phosphate + chondroitin sulfate d (glcnac6s-glca2s), precursor 5 -> proton + adenosine 3',5'-bismonophosphate + chondroitin sulfate d (glcnac6s-glca2s) proteoglycan in the Golgi apparatus. chondroitin 2-sulfotransferase, Golgi, encoded by Ust.
- udp-n-acetyl-d-glucosamine + chondroitin sulfate/heparan sulfate linkage region (glca-(gal)2-xyl-l-ser (protein)) -> proton + udp c9h11n2o12p2 + heparan sulfate, precursor 1 in the Golgi apparatus. alpha-N-acetylglucosaminyltransferase I, Golgi apparatus, encoded by Extl3 or Extl2.
- udp-d-glucuronate + heparan sulfate, precursor 1 -> proton + udp c9h11n2o12p2 + heparan sulfate, precursor 2 in the Golgi apparatus. heparan glucuronyltransferase II, encoded by Ext1 and Ext2.
- udp-n-acetyl-d-glucosamine + heparan sulfate, precursor 2 -> proton + udp c9h11n2o12p2 + heparan sulfate, precursor 3 in the Golgi apparatus. Alpha-N-acetylglucosaminyltransferase II, encoded by (Extl3 or Extl1 or Ext1) and Ext2.
- udp-d-glucuronate + heparan sulfate, precursor 3 -> proton + udp c9h11n2o12p2 + heparan sulfate, precursor 4 in the Golgi apparatus. heparan glucuronyltransferase II, encoded by Ext1 and Ext2.
- udp-n-acetyl-d-glucosamine + heparan sulfate, precursor 4 -> proton + udp c9h11n2o12p2 + heparan sulfate, precursor 5 in the Golgi apparatus. alpha-N-acetylglucosaminyltransferase II, encoded by (Extl3 or Extl1 or Ext1) and Ext2.
- udp-d-glucuronate + heparan sulfate, precursor 5 -> proton + udp c9h11n2o12p2 + heparan sulfate, precursor 6 in the Golgi apparatus. heparan glucuronyltransferase II, encoded by Ext1 and Ext2.
- udp-n-acetyl-d-glucosamine + heparan sulfate, precursor 6 -> proton + udp c9h11n2o12p2 + heparan sulfate, precursor 7 in the Golgi apparatus. alpha-N-acetylglucosaminyltransferase II, encoded by (Extl3 or Extl1 or Ext1) and Ext2.
- udp-d-glucuronate + heparan sulfate, precursor 7 -> proton + udp c9h11n2o12p2 + heparan sulfate, precursor 8 in the Golgi apparatus. heparan glucuronyltransferase II, encoded by Ext1 and Ext2.
- udp-n-acetyl-d-glucosamine + heparan sulfate, precursor 8 -> proton + udp c9h11n2o12p2 + heparan sulfate, precursor 9 in the Golgi apparatus. alpha-N-acetylglucosaminyltransferase II, encoded by (Extl3 or Extl1 or Ext1) and Ext2.
- 4 h2o + 4 3'-phosphoadenosine 5'-phosphosulfate; (2r,3s,4r,5r)-5-(6-amino-9h-purin-9-yl)-4-hydroxy-2-({[(sulfonatooxy)phosphinato]oxy}methyl)oxolan-3-yl phosphate + heparan sulfate, precursor 9 -> 4 proton + 4 adenosine 3',5'-bismonophosphate + 4 acetate + heparan sulfate, precursor 10 in the Golgi apparatus. GlcNAc N-deacetylase / N-sulfotransferase, encoded by LOC100758983 or LOC100762108 or Ndst1 or Ndst2.
- heparan sulfate, precursor 10 -> heparan sulfate, precursor 11 in the Golgi apparatus. heparosan-N-sulfate-glucuronate 5-epimerase, encoded by Glce.
- 2 3'-phosphoadenosine 5'-phosphosulfate; (2r,3s,4r,5r)-5-(6-amino-9h-purin-9-yl)-4-hydroxy-2-({[(sulfonatooxy)phosphinato]oxy}methyl)oxolan-3-yl phosphate + heparan sulfate, precursor 11 -> 2 proton + 2 adenosine 3',5'-bismonophosphate + heparan sulfate, precursor 12 in the Golgi apparatus. uronyl 2-sulfotransferase, Golgi, encoded by LOC100760748.
- 3 3'-phosphoadenosine 5'-phosphosulfate; (2r,3s,4r,5r)-5-(6-amino-9h-purin-9-yl)-4-hydroxy-2-({[(sulfonatooxy)phosphinato]oxy}methyl)oxolan-3-yl phosphate + heparan sulfate, precursor 12 -> 3 proton + 3 adenosine 3',5'-bismonophosphate + heparan sulfate, precursor 13 in the Golgi apparatus. heparan sulfate 6-sulfotransferase, Golgi apparatus, encoded by Hs6st3 or Hs6st1 or Hs6st2.
- 3'-phosphoadenosine 5'-phosphosulfate; (2r,3s,4r,5r)-5-(6-amino-9h-purin-9-yl)-4-hydroxy-2-({[(sulfonatooxy)phosphinato]oxy}methyl)oxolan-3-yl phosphate + heparan sulfate, precursor 13 -> proton + adenosine 3',5'-bismonophosphate + heparan sulfate, precursor 14 in the Golgi apparatus. heparin-glucosamine 3-O-sulfotransferase, encoded by Hs3st1 or Hs3st2 or LOC100770573 or Hs3st5 or Hs3st6.
- 3'-phosphoadenosine 5'-phosphosulfate; (2r,3s,4r,5r)-5-(6-amino-9h-purin-9-yl)-4-hydroxy-2-({[(sulfonatooxy)phosphinato]oxy}methyl)oxolan-3-yl phosphate + heparan sulfate, precursor 14 -> proton + adenosine 3',5'-bismonophosphate + heparan sulfate, precursor 15 in the Golgi apparatus. heparin-glucosamine 3-O-sulfotransferase, encoded by Hs3st1 or Hs3st2 or LOC100770573 or Hs3st5 or Hs3st6.
- 3'-phosphoadenosine 5'-phosphosulfate; (2r,3s,4r,5r)-5-(6-amino-9h-purin-9-yl)-4-hydroxy-2-({[(sulfonatooxy)phosphinato]oxy}methyl)oxolan-3-yl phosphate + heparan sulfate, precursor 15 -> proton + adenosine 3',5'-bismonophosphate + heparan sulfate proteoglycan in the Golgi apparatus. heparin-glucosamine 3-O-sulfotransferase, encoded by Hs3st1 or Hs3st2 or LOC100770573 or Hs3st5 or Hs3st6.
- udp-d-xylose + protein-linked serine residue (glycosaminoglycan attachment site) -> proton + udp c9h11n2o12p2 + xyl-l-ser (protein) in the endoplasmic reticulum. UDP-xylose:protein xylosyltransferase, endoplasmic reticulum, encoded by Xylt1 or Xylt2 or LOC107980432.